# Sulfur cycle - Cordyceps militaris
KEGG pathway cmt01320
Organism: Cordyceps militaris (Eukaryotes > Fungi > Ascomycetes > Sordariomycetes)
Derived from the reference map by orthology, which does not show that the pathway is active here.
Class: Pathway map

[Assimilatory sulfate reduction, sulfate => H2S (module M00176, complete in this genome)]
(1) Sulfate => Adenylyl sulfate. ATP + Sulfate <=> Diphosphate + Adenylyl sulfate (R00529, EC 2.7.7.4). Catalysed by sulfate adenylyltransferase: CCM_06434.
(2) Adenylyl sulfate => 3'-Phosphoadenylyl sulfate. ATP + Adenylyl sulfate <=> ADP + 3'-Phosphoadenylyl sulfate (R00509, EC 2.7.1.25). Catalysed by adenylylsulfate kinase: CCM_06642.
(3) 3'-Phosphoadenylyl sulfate => Sulfite. Thioredoxin + 3'-Phosphoadenylyl sulfate <=> Thioredoxin disulfide + Sulfite + Adenosine 3',5'-bisphosphate (R02021, EC 1.8.4.8). Catalysed by phosphoadenosine phosphosulfate reductase: CCM_00956.
(4) Sulfite => Hydrogen sulfide. Hydrogen sulfide + 3 NADP+ + 3 H2O <=> Sulfite + 3 NADPH + 3 H+ (R00858, EC 1.8.1.2). Catalysed by sulfite reductase (NADPH) flavoprotein alpha-component: CCM_04512; sulfite reductase (NADPH) hemoprotein beta-component: CCM_00446.

[Further reactions]
* Hydrogen sulfide => L-Cysteine. O-Acetyl-L-serine + Hydrogen sulfide <=> L-Cysteine + Acetate (R00897, EC 2.5.1.47). Catalysed by cysteine synthase: CCM_01476, CCM_05473; O-acetylhomoserine/O-acetylserine sulfhydrylase: CCM_03055, CCM_08891.

[Modules complete in this genome]
* Assimilatory sulfate reduction, sulfate => H2S (M00176)
